Base excision repair - Buchnera aphidicola G002 (Myzus persicae)
KEGG pathway bapg03410
Organism: Buchnera aphidicola G002 (Myzus persicae) (Prokaryotes > Bacteria > Enterobacteria > Buchnera)
The steps and any description are KEGG's general ones. This genome's genes are matched to them by orthology.
Class: Genetic Information Processing > Replication and repair

Base excision repair (BER) is the predominant DNA damage repair pathway for the processing of small base lesions, derived from oxidation and alkylation damages. BER is normally defined as DNA repair initiated by lesion-specific DNA glycosylases and completed by either of the two sub-pathways: short-patch BER where only one nucleotide is replaced and long-patch BER where 2-13 nucleotides are replaced. Each sub-pathway of BER relies on the formation of protein complexes that assemble at the site of the DNA lesion and facilitate repair in a coordinated fashion. This process of complex formation appears to provide an increase in specificity and efficiency to the BER pathway, thereby facilitating the maintenance of genome integrity by preventing the accumulation of highly toxic repair intermediates.

## Genes
nth (BUMPG002_CDS00478): Nth [K10773; EC 3.2.2.-, 4.2.99.18]
ung (BUMPG002_CDS00413): Ung [K03648; EC 3.2.2.27]
muty (BUMPG002_CDS00051): Muty [K03575; EC 3.2.2.31]
nfo (BUMPG002_CDS00459): Nfo [K01151; EC 3.1.21.2]
lig (BUMPG002_CDS00524): Lig [K01972; EC 6.5.1.2]
